Pathway: Metabolic pathways - Bacillus anthracis CDC 684 (part 1 of 8)
KEGG pathway bah01100
Organism: Bacillus anthracis CDC 684 (Prokaryotes > Bacteria > Bacilli > Bacillus)
Derived from the reference map by orthology, which does not show that the pathway is active here.
Class: Pathway map

Fatty acid biosynthesis, elongation (module M00083, complete in this genome)
(1) Acetyl-[acyl-carrier protein] + Malonyl-[acyl-carrier protein] <=> Acetoacetyl-[acp]. Acetyl-[acyl-carrier protein] + Malonyl-[acyl-carrier protein] <=> Acetoacetyl-[acp] + CO2 + Acyl-carrier protein (R04355, EC 2.3.1.179). Catalysed by 3-oxoacyl-[acyl-carrier-protein] synthase II: fabF (BAMEG_3402).
(2) Acetoacetyl-[acp] <=> (3R)-3-Hydroxybutanoyl-[acyl-carrier protein]. (3R)-3-Hydroxybutanoyl-[acyl-carrier protein] + NADP+ <=> Acetoacetyl-[acp] + NADPH + H+ (R04533, EC 1.1.1.100). Catalysed by 3-oxoacyl-[acyl-carrier protein] reductase: BAMEG_0204, fabG (BAMEG_0642), BAMEG_0709, BAMEG_1020, BAMEG_1188, BAMEG_1241, BAMEG_1408, BAMEG_2744, BAMEG_4906.
(3) (3R)-3-Hydroxybutanoyl-[acyl-carrier protein] <=> But-2-enoyl-[acyl-carrier protein]. (3R)-3-Hydroxybutanoyl-[acyl-carrier protein] <=> But-2-enoyl-[acyl-carrier protein] + H2O (R04428, EC 4.2.1.59). Catalysed by 3-hydroxyacyl-[acyl-carrier-protein] dehydratase: BAMEG_1700, fabZ (BAMEG_5553).
(4) But-2-enoyl-[acyl-carrier protein] <=> Butyryl-[acp]. Butyryl-[acp] + NAD+ <=> But-2-enoyl-[acyl-carrier protein] + NADH + H+ (R04429, EC 1.3.1.9). Catalysed by enoyl-[acyl-carrier protein] reductase I: fabI (BAMEG_3358). Alternatively: Butyryl-[acp] + NADP+ <=> But-2-enoyl-[acyl-carrier protein] + NADPH + H+ (R04430, EC 1.3.1.10). Catalysed by enoyl-[acyl-carrier protein] reductase I: fabI.
(5) Butyryl-[acp] + Malonyl-[acyl-carrier protein] <=> 3-Oxohexanoyl-[acp]. Butyryl-[acp] + Malonyl-[acyl-carrier protein] <=> 3-Oxohexanoyl-[acp] + CO2 + Acyl-carrier protein (R04952, EC 2.3.1.179). Catalysed by 3-oxoacyl-[acyl-carrier-protein] synthase II: fabF.
(6) 3-Oxohexanoyl-[acp] <=> (3R)-3-Hydroxyhexanoyl-[acyl-carrier protein]. (3R)-3-Hydroxyhexanoyl-[acyl-carrier protein] + NADP+ <=> 3-Oxohexanoyl-[acp] + NADPH + H+ (R04953, EC 1.1.1.100). Catalysed by 3-oxoacyl-[acyl-carrier protein] reductase: BAMEG_0204, fabG, BAMEG_0709, BAMEG_1020, BAMEG_1188, BAMEG_1241, BAMEG_1408, BAMEG_2744, BAMEG_4906.
(7) (3R)-3-Hydroxyhexanoyl-[acyl-carrier protein] <=> trans-Hex-2-enoyl-[acp]. (3R)-3-Hydroxyhexanoyl-[acyl-carrier protein] <=> trans-Hex-2-enoyl-[acp] + H2O (R04954, EC 4.2.1.59). Catalysed by 3-hydroxyacyl-[acyl-carrier-protein] dehydratase: BAMEG_1700, fabZ.
(8) trans-Hex-2-enoyl-[acp] <=> Hexanoyl-[acp]. Hexanoyl-[acp] + NAD+ <=> trans-Hex-2-enoyl-[acp] + NADH + H+ (R04955, EC 1.3.1.9). Catalysed by enoyl-[acyl-carrier protein] reductase I: fabI. Alternatively: Hexanoyl-[acp] + NADP+ <=> trans-Hex-2-enoyl-[acp] + NADPH + H+ (R04956, EC 1.3.1.10). Catalysed by enoyl-[acyl-carrier protein] reductase I: fabI.
(9) Hexanoyl-[acp] + Malonyl-[acyl-carrier protein] <=> 3-Oxooctanoyl-[acp]. Hexanoyl-[acp] + Malonyl-[acyl-carrier protein] <=> 3-Oxooctanoyl-[acp] + CO2 + Acyl-carrier protein (R04957, EC 2.3.1.179). Catalysed by 3-oxoacyl-[acyl-carrier-protein] synthase II: fabF.
(10) 3-Oxooctanoyl-[acp] <=> (3R)-3-Hydroxyoctanoyl-[acyl-carrier protein]. (3R)-3-Hydroxyoctanoyl-[acyl-carrier protein] + NADP+ <=> 3-Oxooctanoyl-[acp] + NADPH + H+ (R04536, EC 1.1.1.100). Catalysed by 3-oxoacyl-[acyl-carrier protein] reductase: BAMEG_0204, fabG, BAMEG_0709, BAMEG_1020, BAMEG_1188, BAMEG_1241, BAMEG_1408, BAMEG_2744, BAMEG_4906.
(11) (3R)-3-Hydroxyoctanoyl-[acyl-carrier protein] <=> trans-Oct-2-enoyl-[acp]. (3R)-3-Hydroxyoctanoyl-[acyl-carrier protein] <=> trans-Oct-2-enoyl-[acp] + H2O (R04537, EC 4.2.1.59). Catalysed by 3-hydroxyacyl-[acyl-carrier-protein] dehydratase: BAMEG_1700, fabZ.
(12) trans-Oct-2-enoyl-[acp] <=> Octanoyl-[acp]. Octanoyl-[acp] + NAD+ <=> trans-Oct-2-enoyl-[acp] + NADH + H+ (R04958, EC 1.3.1.9). Catalysed by enoyl-[acyl-carrier protein] reductase I: fabI. Alternatively: Octanoyl-[acp] + NADP+ <=> trans-Oct-2-enoyl-[acp] + NADPH + H+ (R04959, EC 1.3.1.10). Catalysed by enoyl-[acyl-carrier protein] reductase I: fabI.
(13) Octanoyl-[acp] + Malonyl-[acyl-carrier protein] <=> 3-Oxodecanoyl-[acp]. Octanoyl-[acp] + Malonyl-[acyl-carrier protein] <=> 3-Oxodecanoyl-[acp] + CO2 + Acyl-carrier protein (R04960, EC 2.3.1.179). Catalysed by 3-oxoacyl-[acyl-carrier-protein] synthase II: fabF.
(14) 3-Oxodecanoyl-[acp] <=> (3R)-3-Hydroxydecanoyl-[acyl-carrier protein]. (3R)-3-Hydroxydecanoyl-[acyl-carrier protein] + NADP+ <=> 3-Oxodecanoyl-[acp] + NADPH (R04534, EC 1.1.1.100). Catalysed by 3-oxoacyl-[acyl-carrier protein] reductase: BAMEG_0204, fabG, BAMEG_0709, BAMEG_1020, BAMEG_1188, BAMEG_1241, BAMEG_1408, BAMEG_2744, BAMEG_4906.
(15) (3R)-3-Hydroxydecanoyl-[acyl-carrier protein] <=> trans-Dec-2-enoyl-[acp]. (3R)-3-Hydroxydecanoyl-[acyl-carrier protein] <=> trans-Dec-2-enoyl-[acp] + H2O (R04535, EC 4.2.1.59). Catalysed by 3-hydroxyacyl-[acyl-carrier-protein] dehydratase: BAMEG_1700, fabZ.
(16) trans-Dec-2-enoyl-[acp] <=> Decanoyl-[acp]. Decanoyl-[acp] + NAD+ <=> trans-Dec-2-enoyl-[acp] + NADH + H+ (R04961, EC 1.3.1.9). Catalysed by enoyl-[acyl-carrier protein] reductase I: fabI. Alternatively: Decanoyl-[acp] + NADP+ <=> trans-Dec-2-enoyl-[acp] + NADPH + H+ (R04962, EC 1.3.1.10). Catalysed by enoyl-[acyl-carrier protein] reductase I: fabI.
(17) Decanoyl-[acp] + Malonyl-[acyl-carrier protein] <=> 3-Oxododecanoyl-[acp]. Decanoyl-[acp] + Malonyl-[acyl-carrier protein] <=> 3-Oxododecanoyl-[acp] + CO2 + Acyl-carrier protein (R04963, EC 2.3.1.179). Catalysed by 3-oxoacyl-[acyl-carrier-protein] synthase II: fabF.
(18) 3-Oxododecanoyl-[acp] <=> (3R)-3-Hydroxydodecanoyl-[acyl-carrier protein]. (3R)-3-Hydroxydodecanoyl-[acyl-carrier protein] + NADP+ <=> 3-Oxododecanoyl-[acp] + NADPH + H+ (R04964, EC 1.1.1.100). Catalysed by 3-oxoacyl-[acyl-carrier protein] reductase: BAMEG_0204, fabG, BAMEG_0709, BAMEG_1020, BAMEG_1188, BAMEG_1241, BAMEG_1408, BAMEG_2744, BAMEG_4906.
(19) (3R)-3-Hydroxydodecanoyl-[acyl-carrier protein] <=> trans-Dodec-2-enoyl-[acp]. (3R)-3-Hydroxydodecanoyl-[acyl-carrier protein] <=> trans-Dodec-2-enoyl-[acp] + H2O (R04965, EC 4.2.1.59). Catalysed by 3-hydroxyacyl-[acyl-carrier-protein] dehydratase: BAMEG_1700, fabZ.
(20) trans-Dodec-2-enoyl-[acp] <=> Dodecanoyl-[acyl-carrier protein]. Dodecanoyl-[acyl-carrier protein] + NAD+ <=> trans-Dodec-2-enoyl-[acp] + NADH + H+ (R04724, EC 1.3.1.9). Catalysed by enoyl-[acyl-carrier protein] reductase I: fabI. Alternatively: Dodecanoyl-[acyl-carrier protein] + NADP+ <=> trans-Dodec-2-enoyl-[acp] + NADPH + H+ (R04725, EC 1.3.1.10). Catalysed by enoyl-[acyl-carrier protein] reductase I: fabI.
(21) Dodecanoyl-[acyl-carrier protein] + Malonyl-[acyl-carrier protein] <=> 3-Oxotetradecanoyl-[acp]. Dodecanoyl-[acyl-carrier protein] + Malonyl-[acyl-carrier protein] <=> 3-Oxotetradecanoyl-[acp] + CO2 + Acyl-carrier protein (R04726, EC 2.3.1.179). Catalysed by 3-oxoacyl-[acyl-carrier-protein] synthase II: fabF.
(22) 3-Oxotetradecanoyl-[acp] <=> (3R)-3-Hydroxytetradecanoyl-[acyl-carrier protein]. (3R)-3-Hydroxytetradecanoyl-[acyl-carrier protein] + NADP+ <=> 3-Oxotetradecanoyl-[acp] + NADPH + H+ (R04566, EC 1.1.1.100). Catalysed by 3-oxoacyl-[acyl-carrier protein] reductase: BAMEG_0204, fabG, BAMEG_0709, BAMEG_1020, BAMEG_1188, BAMEG_1241, BAMEG_1408, BAMEG_2744, BAMEG_4906.
(23) (3R)-3-Hydroxytetradecanoyl-[acyl-carrier protein] <=> trans-Tetradec-2-enoyl-[acp]. (3R)-3-Hydroxytetradecanoyl-[acyl-carrier protein] <=> trans-Tetradec-2-enoyl-[acp] + H2O (R04568, EC 4.2.1.59). Catalysed by 3-hydroxyacyl-[acyl-carrier-protein] dehydratase: BAMEG_1700, fabZ.
(24) trans-Tetradec-2-enoyl-[acp] <=> Tetradecanoyl-[acp]. Tetradecanoyl-[acp] + NAD+ <=> trans-Tetradec-2-enoyl-[acp] + NADH + H+ (R04966, EC 1.3.1.9). Catalysed by enoyl-[acyl-carrier protein] reductase I: fabI. Alternatively: Tetradecanoyl-[acp] + NADP+ <=> trans-Tetradec-2-enoyl-[acp] + NADPH + H+ (R04967, EC 1.3.1.10). Catalysed by enoyl-[acyl-carrier protein] reductase I: fabI.
(25) Tetradecanoyl-[acp] + Malonyl-[acyl-carrier protein] <=> 3-Oxohexadecanoyl-[acp]. Tetradecanoyl-[acp] + Malonyl-[acyl-carrier protein] <=> 3-Oxohexadecanoyl-[acp] + CO2 + Acyl-carrier protein (R04968, EC 2.3.1.179). Catalysed by 3-oxoacyl-[acyl-carrier-protein] synthase II: fabF.
(26) 3-Oxohexadecanoyl-[acp] <=> (3R)-3-Hydroxypalmitoyl-[acyl-carrier protein]. (3R)-3-Hydroxypalmitoyl-[acyl-carrier protein] + NADP+ <=> 3-Oxohexadecanoyl-[acp] + NADPH + H+ (R04543, EC 1.1.1.100). Catalysed by 3-oxoacyl-[acyl-carrier protein] reductase: BAMEG_0204, fabG, BAMEG_0709, BAMEG_1020, BAMEG_1188, BAMEG_1241, BAMEG_1408, BAMEG_2744, BAMEG_4906.
(27) (3R)-3-Hydroxypalmitoyl-[acyl-carrier protein] <=> trans-Hexadec-2-enoyl-[acp]. (3R)-3-Hydroxypalmitoyl-[acyl-carrier protein] <=> trans-Hexadec-2-enoyl-[acp] + H2O (R04544, EC 4.2.1.59). Catalysed by 3-hydroxyacyl-[acyl-carrier-protein] dehydratase: BAMEG_1700, fabZ.
(28) trans-Hexadec-2-enoyl-[acp] <=> Hexadecanoyl-[acp]. Hexadecanoyl-[acp] + NAD+ <=> trans-Hexadec-2-enoyl-[acp] + NADH + H+ (R04969, EC 1.3.1.9). Catalysed by enoyl-[acyl-carrier protein] reductase I: fabI. Alternatively: Hexadecanoyl-[acp] + NADP+ <=> trans-Hexadec-2-enoyl-[acp] + NADPH + H+ (R04970, EC 1.3.1.10). Catalysed by enoyl-[acyl-carrier protein] reductase I: fabI.

Citrate cycle (TCA cycle, Krebs cycle) (module M00009, complete in this genome)
(1) Acetyl-CoA + Oxaloacetate <=> Citrate. Citrate + CoA <=> Acetyl-CoA + H2O + Oxaloacetate (R00351, EC 2.3.3.1, 2.3.3.5). Catalysed by citrate synthase: mmgD (BAMEG_2252), citZ (BAMEG_4870).
(2) Citrate <=> Isocitrate. Citrate <=> cis-Aconitate + H2O (R01325, EC 4.2.1.3). Catalysed by aconitate hydratase: acnA (BAMEG_0957). Then: Isocitrate <=> cis-Aconitate + H2O (R01900, EC 4.2.1.3). Catalysed by aconitate hydratase: acnA. Alternatively: Citrate <=> Isocitrate (R01324, EC 4.2.1.3). Catalysed by aconitate hydratase: acnA.
(3) Isocitrate <=> 2-Oxoglutarate. Isocitrate + NADP+ <=> Oxalosuccinate + NADPH + H+ (R01899, EC 1.1.1.42). Catalysed by isocitrate dehydrogenase: icd (BAMEG_4869). Then: Oxalosuccinate <=> 2-Oxoglutarate + CO2 (R00268, EC 1.1.1.42). Catalysed by isocitrate dehydrogenase: icd. Alternatively: Isocitrate + NADP+ <=> 2-Oxoglutarate + CO2 + NADPH + H+ (R00267, EC 1.1.1.42). Catalysed by isocitrate dehydrogenase: icd.
(4) 2-Oxoglutarate + Enzyme N6-(lipoyl)lysine => [Dihydrolipoyllysine-residue succinyltransferase] S-succinyldihydrolipoyllysine. 2-Oxoglutarate + Thiamin diphosphate <=> 3-Carboxy-1-hydroxypropyl-ThPP + CO2 (R00621, EC 1.2.4.2). Catalysed by 2-oxoglutarate dehydrogenase E1 component: odhA (BAMEG_3322). Then: 3-Carboxy-1-hydroxypropyl-ThPP + Enzyme N6-(lipoyl)lysine <=> [Dihydrolipoyllysine-residue succinyltransferase] S-succinyldihydrolipoyllysine + Thiamin diphosphate (R03316, EC 1.2.4.2). Catalysed by 2-oxoglutarate dehydrogenase E1 component: odhA. Alternatively: 2-Oxoglutarate + Enzyme N6-(lipoyl)lysine <=> [Dihydrolipoyllysine-residue succinyltransferase] S-succinyldihydrolipoyllysine + CO2 (R01700, EC 1.2.4.2). Catalysed by 2-oxoglutarate dehydrogenase E1 component: odhA.
(5) [Dihydrolipoyllysine-residue succinyltransferase] S-succinyldihydrolipoyllysine => Succinyl-CoA + Enzyme N6-(dihydrolipoyl)lysine. Succinyl-CoA + Enzyme N6-(dihydrolipoyl)lysine <=> CoA + [Dihydrolipoyllysine-residue succinyltransferase] S-succinyldihydrolipoyllysine (R02570, EC 2.3.1.61). Catalysed by 2-oxoglutarate dehydrogenase E2 component (dihydrolipoamide succinyltransferase): odhB (BAMEG_3323).
(6) Enzyme N6-(dihydrolipoyl)lysine <=> Enzyme N6-(lipoyl)lysine. Enzyme N6-(dihydrolipoyl)lysine + NAD+ <=> Enzyme N6-(lipoyl)lysine + NADH + H+ (R07618, EC 1.8.1.4). Catalysed by dihydrolipoyl dehydrogenase: acoL (BAMEG_1823), pdhD (BAMEG_4222), bfmbC (BAMEG_4422).
Alternative to steps 4-5: 2-Oxoglutarate <=> Succinyl-CoA. 2 Reduced ferredoxin + Succinyl-CoA + CO2 + 2 H+ <=> 2 Oxidized ferredoxin + 2-Oxoglutarate + CoA (R01197, EC 1.2.7.11, 1.2.7.3). Catalysed by 2-oxoglutarate/2-oxoacid ferredoxin oxidoreductase subunit alpha: BAMEG_0721; 2-oxoglutarate/2-oxoacid ferredoxin oxidoreductase subunit beta: BAMEG_0722.
(7) Succinyl-CoA <=> Succinate. ATP + Succinate + CoA <=> ADP + Orthophosphate + Succinyl-CoA (R00405, EC 6.2.1.5). Catalysed by succinyl-CoA synthetase alpha subunit: sucD (BAMEG_0659); succinyl-CoA synthetase beta subunit: sucC (BAMEG_0658). Alternatively: Succinyl-CoA + Acetate <=> Acetyl-CoA + Succinate (R10343, EC 2.8.3.18). Catalysed by succinyl-CoA:acetate CoA-transferase: BAMEG_2730.
(8) Succinate <=> Fumarate. Quinone + Succinate <=> Hydroquinone + Fumarate (R02164, EC 1.3.5.1). Catalysed by succinate dehydrogenase flavoprotein subunit: sdhA (BAMEG_4788); succinate dehydrogenase iron-sulfur subunit: sdhB (BAMEG_4787); succinate dehydrogenase cytochrome b subunit: sdhC (BAMEG_4789).
(9) Fumarate <=> (S)-Malate. (S)-Malate <=> Fumarate + H2O (R01082, EC 4.2.1.2). Catalysed by fumarate hydratase, class I: fumA (BAMEG_0494); fumarate hydratase, class II: fumC (BAMEG_2822).
(10) (S)-Malate <=> Oxaloacetate. (S)-Malate + NAD+ <=> Oxaloacetate + NADH + H+ (R00342, EC 1.1.1.37). Catalysed by malate dehydrogenase: mdh (BAMEG_4868). Alternatively: (S)-Malate + Quinone <=> Oxaloacetate + Hydroquinone (R00361, EC 1.1.5.4). Catalysed by malate dehydrogenase (quinone): mqo (BAMEG_1631).

Tetrahydrofolate biosynthesis, GTP => THF (module M00126, complete in this genome)
(1) GTP <=> Formamidopyrimidine nucleoside triphosphate. GTP + H2O <=> Formamidopyrimidine nucleoside triphosphate (R00428, EC 3.5.4.16). Catalysed by GTP cyclohydrolase IA: folE (BAMEG_3061).
(2) Formamidopyrimidine nucleoside triphosphate <=> 2,5-Diaminopyrimidine nucleoside triphosphate. Formamidopyrimidine nucleoside triphosphate + H2O <=> 2,5-Diaminopyrimidine nucleoside triphosphate + Formate (R05046, EC 3.5.4.16). Catalysed by GTP cyclohydrolase IA: folE.
(3) 2,5-Diaminopyrimidine nucleoside triphosphate <=> 2,5-Diamino-6-(5'-triphosphoryl-3',4'-trihydroxy-2'-oxopentyl)-amino-4-oxopyrimidine (R05048, EC 3.5.4.16). Catalysed by GTP cyclohydrolase IA: folE.
(4) 2,5-Diamino-6-(5'-triphosphoryl-3',4'-trihydroxy-2'-oxopentyl)-amino-4-oxopyrimidine <=> 7,8-Dihydroneopterin 3'-triphosphate. 7,8-Dihydroneopterin 3'-triphosphate + H2O <=> 2,5-Diamino-6-(5'-triphosphoryl-3',4'-trihydroxy-2'-oxopentyl)-amino-4-oxopyrimidine (R04639, EC 3.5.4.16). Catalysed by GTP cyclohydrolase IA: folE.
(5) 7,8-Dihydroneopterin 3'-triphosphate <=> Dihydroneopterin phosphate. 7,8-Dihydroneopterin 3'-triphosphate + H2O <=> Dihydroneopterin phosphate + Diphosphate (R04638, EC 3.6.1.67). Catalysed by dihydroneopterin triphosphate diphosphatase: BAMEG_1881.
(6) Dihydroneopterin phosphate <=> 7,8-Dihydroneopterin. Reaction R04621. No gene is listed for this step.
Alternative to steps 5-6: 7,8-Dihydroneopterin 3'-triphosphate <=> 7,8-Dihydroneopterin. 7,8-Dihydroneopterin 3'-triphosphate + 3 H2O <=> 7,8-Dihydroneopterin + 3 Orthophosphate (R04620, EC 3.1.3.1). Catalysed by alkaline phosphatase: BAMEG_1604, BAMEG_4611.
(7) 7,8-Dihydroneopterin <=> 6-(Hydroxymethyl)-7,8-dihydropterin. 7,8-Dihydroneopterin <=> Glycolaldehyde + 6-(Hydroxymethyl)-7,8-dihydropterin (R03504, EC 4.1.2.25). Catalysed by 7,8-dihydroneopterin aldolase/epimerase/oxygenase: folB (BAMEG_0085).
(8) 6-(Hydroxymethyl)-7,8-dihydropterin <=> 6-Hydroxymethyl-7,8-dihydropterin diphosphate. ATP + 6-(Hydroxymethyl)-7,8-dihydropterin <=> AMP + 6-Hydroxymethyl-7,8-dihydropterin diphosphate (R03503, EC 2.7.6.3). Catalysed by 2-amino-4-hydroxy-6-hydroxymethyldihydropteridine diphosphokinase: folK (BAMEG_0086).
(9) From the product of step 7: 6-(Hydroxymethyl)-7,8-dihydropterin <=> Dihydropteroate. 6-(Hydroxymethyl)-7,8-dihydropterin + 4-Aminobenzoate <=> Dihydropteroate + H2O (R03066, EC 2.5.1.15). Catalysed by dihydropteroate synthase: folP (BAMEG_0084).
(10) From the product of step 8: 6-Hydroxymethyl-7,8-dihydropterin diphosphate <=> Dihydropteroate. 6-Hydroxymethyl-7,8-dihydropterin diphosphate + 4-Aminobenzoate <=> Diphosphate + Dihydropteroate (R03067, EC 2.5.1.15). Catalysed by dihydropteroate synthase: folP.
(11) Dihydropteroate <=> Dihydrofolate. ATP + Dihydropteroate + L-Glutamate <=> ADP + Orthophosphate + Dihydrofolate (R02237, EC 6.3.2.12, 6.3.2.17). Catalysed by dihydrofolate synthase / folylpolyglutamate synthase: folC (BAMEG_4724).
(12) Dihydrofolate <=> Tetrahydrofolate. Tetrahydrofolate + NAD+ <=> Dihydrofolate + NADH + H+ (R00936, EC 1.5.1.3). Catalysed by dihydrofolate reductase: dfrA (BAMEG_2357). Alternatively: Tetrahydrofolate + NADP+ <=> Dihydrofolate + NADPH + H+ (R00939, EC 1.5.1.3). Catalysed by dihydrofolate reductase: dfrA.

Pentose phosphate pathway (Pentose phosphate cycle) (module M00004, complete in this genome)
(1) beta-D-Glucose 6-phosphate <=> D-Glucono-1,5-lactone 6-phosphate. beta-D-Glucose 6-phosphate + NADP+ <=> D-Glucono-1,5-lactone 6-phosphate + NADPH + H+ (R02736, EC 1.1.1.363, 1.1.1.49). Catalysed by glucose-6-phosphate 1-dehydrogenase: zwf (BAMEG_1194). Alternatively: beta-D-Glucose 6-phosphate + NAD+ <=> D-Glucono-1,5-lactone 6-phosphate + NADH + H+ (R10907, EC 1.1.1.363). Catalysed by glucose-6-phosphate 1-dehydrogenase: zwf.
(2) D-Glucono-1,5-lactone 6-phosphate <=> 6-Phospho-D-gluconate. D-Glucono-1,5-lactone 6-phosphate + H2O <=> 6-Phospho-D-gluconate (R02035, EC 3.1.1.31). Catalysed by 6-phosphogluconolactonase: BAMEG_1200.
(3) 6-Phospho-D-gluconate <=> D-Ribulose 5-phosphate. 6-Phospho-D-gluconate + NADP+ <=> D-Ribulose 5-phosphate + CO2 + NADPH + H+ (R01528, EC 1.1.1.44). Catalysed by 6-phosphogluconate dehydrogenase: yqjI (BAMEG_0195), BAMEG_1196. Alternatively: 6-Phospho-D-gluconate + NAD+ <=> D-Ribulose 5-phosphate + CO2 + NADH + H+ (R10221, EC 1.1.1.343). Catalysed by 6-phosphogluconate dehydrogenase: yqjI, BAMEG_1196.
(4) D-Ribulose 5-phosphate <=> D-Xylulose 5-phosphate (R01529, EC 5.1.3.1). Catalysed by ribulose-phosphate 3-epimerase: rpe (BAMEG_0633).
(5) From the product of step 3: D-Ribulose 5-phosphate <=> D-Ribose 5-phosphate. D-Ribose 5-phosphate <=> D-Ribulose 5-phosphate (R01056, EC 5.3.1.6). Catalysed by ribose 5-phosphate isomerase A: rpiA (BAMEG_1805); ribose 5-phosphate isomerase B: BAMEG_5607.
(6) D-Ribose 5-phosphate + D-Xylulose 5-phosphate <=> Sedoheptulose 7-phosphate + D-Glyceraldehyde 3-phosphate. Sedoheptulose 7-phosphate + D-Glyceraldehyde 3-phosphate <=> D-Ribose 5-phosphate + D-Xylulose 5-phosphate (R01641, EC 2.2.1.1). Catalysed by transketolase: tkt2 (BAMEG_0891), tkt1 (BAMEG_1195).
(7) Sedoheptulose 7-phosphate + D-Glyceraldehyde 3-phosphate <=> D-Erythrose 4-phosphate + D-Fructose 6-phosphate (R08575, EC 2.2.1.2). Catalysed by transaldolase: BAMEG_1197, BAMEG_3916.
(8) D-Erythrose 4-phosphate + D-Xylulose 5-phosphate <=> D-Fructose 6-phosphate + D-Glyceraldehyde 3-phosphate. D-Fructose 6-phosphate + D-Glyceraldehyde 3-phosphate <=> D-Erythrose 4-phosphate + D-Xylulose 5-phosphate (R01067, EC 2.2.1.1). Catalysed by transketolase: tkt2, tkt1.
(9) D-Fructose 6-phosphate <=> alpha-D-Glucose 6-phosphate. alpha-D-Glucose 6-phosphate <=> D-Fructose 6-phosphate (R13199, EC 5.3.1.9). Catalysed by glucose-6-phosphate isomerase: pgi (BAMEG_5187).
(10) alpha-D-Glucose 6-phosphate <=> beta-D-Glucose 6-phosphate (R02739, EC 5.3.1.9). Catalysed by glucose-6-phosphate isomerase: pgi.

Valine/isoleucine biosynthesis, pyruvate => valine / 2-oxobutanoate => isoleucine (module M00019, complete in this genome)
(1) Pyruvate <=> (S)-2-Acetolactate. (S)-2-Acetolactate + CO2 <=> 2 Pyruvate (R00226, EC 2.2.1.6). Catalysed by acetolactate synthase I/II/III large subunit: ilvB2 (BAMEG_2742), ilvB (BAMEG_3178), alsS (BAMEG_3693); acetolactate synthase I/III small subunit: BAMEG_2741, ilvN (BAMEG_3177).
(2) (S)-2-Acetolactate <=> 3-Hydroxy-3-methyl-2-oxobutanoic acid (R05071, EC 1.1.1.86). Catalysed by ketol-acid reductoisomerase: ilvC2 (BAMEG_2740), ilvC1 (BAMEG_3176).
(3) 3-Hydroxy-3-methyl-2-oxobutanoic acid => (R)-2,3-Dihydroxy-3-methylbutanoate. (R)-2,3-Dihydroxy-3-methylbutanoate + NADP+ <=> 3-Hydroxy-3-methyl-2-oxobutanoic acid + NADPH + H+ (R04440, EC 1.1.1.86). Catalysed by ketol-acid reductoisomerase: ilvC2, ilvC1.
Alternative to steps 2-3: (S)-2-Acetolactate => (R)-2,3-Dihydroxy-3-methylbutanoate. (R)-2,3-Dihydroxy-3-methylbutanoate + NADP+ <=> (S)-2-Acetolactate + NADPH + H+ (R04439, EC 1.1.1.86). Catalysed by ketol-acid reductoisomerase: ilvC2, ilvC1.
(4) (R)-2,3-Dihydroxy-3-methylbutanoate <=> 3-Methyl-2-oxobutanoic acid. (R)-2,3-Dihydroxy-3-methylbutanoate <=> 3-Methyl-2-oxobutanoic acid + H2O (R04441, EC 4.2.1.9). Catalysed by dihydroxy-acid dehydratase: ilvD (BAMEG_2739).
(5) 3-Methyl-2-oxobutanoic acid <=> L-Valine. L-Valine + 2-Oxoglutarate <=> 3-Methyl-2-oxobutanoic acid + L-Glutamate (R01214, EC 2.6.1.42). Catalysed by branched-chain amino acid aminotransferase: ilvE2 (BAMEG_2743), ilvE1 (BAMEG_3179).
(6) New starting compound: 2-Oxobutanoate <=> (S)-2-Aceto-2-hydroxybutanoate. Pyruvate + 2-Oxobutanoate <=> (S)-2-Aceto-2-hydroxybutanoate + CO2 (R08648, EC 2.2.1.6). Catalysed by acetolactate synthase I/II/III large subunit: ilvB2, ilvB, alsS; acetolactate synthase I/III small subunit: BAMEG_2741, ilvN.
(7) (S)-2-Aceto-2-hydroxybutanoate <=> (R)-3-Hydroxy-3-methyl-2-oxopentanoate (R05069, EC 1.1.1.86). Catalysed by ketol-acid reductoisomerase: ilvC2, ilvC1.
(8) (R)-3-Hydroxy-3-methyl-2-oxopentanoate => (R)-2,3-Dihydroxy-3-methylpentanoate. (R)-2,3-Dihydroxy-3-methylpentanoate + NADP+ <=> (R)-3-Hydroxy-3-methyl-2-oxopentanoate + NADPH + H+ (R05068, EC 1.1.1.86). Catalysed by ketol-acid reductoisomerase: ilvC2, ilvC1.
(9) (R)-2,3-Dihydroxy-3-methylpentanoate <=> (S)-3-Methyl-2-oxopentanoic acid. (R)-2,3-Dihydroxy-3-methylpentanoate <=> (S)-3-Methyl-2-oxopentanoic acid + H2O (R05070, EC 4.2.1.9). Catalysed by dihydroxy-acid dehydratase: ilvD.
(10) (S)-3-Methyl-2-oxopentanoic acid <=> L-Isoleucine. L-Isoleucine + 2-Oxoglutarate <=> (S)-3-Methyl-2-oxopentanoic acid + L-Glutamate (R02199, EC 2.6.1.42). Catalysed by branched-chain amino acid aminotransferase: ilvE2, ilvE1.

De novo purine biosynthesis, PRPP + glutamine => IMP (module M00048, complete in this genome)
(1) 5-Phospho-alpha-D-ribose 1-diphosphate + L-Glutamine <=> 5-Phosphoribosylamine. 5-Phosphoribosylamine + Diphosphate + L-Glutamate <=> L-Glutamine + 5-Phospho-alpha-D-ribose 1-diphosphate + H2O (R01072, EC 2.4.2.14). Catalysed by amidophosphoribosyltransferase: purF (BAMEG_0353).
(2) 5-Phosphoribosylamine <=> 5'-Phosphoribosylglycinamide. ATP + 5-Phosphoribosylamine + Glycine <=> ADP + Orthophosphate + 5'-Phosphoribosylglycinamide (R04144, EC 6.3.4.13). Catalysed by phosphoribosylamine---glycine ligase: purD (BAMEG_0357).
(3) 5'-Phosphoribosylglycinamide <=> 5'-Phosphoribosyl-N-formylglycinamide. 10-Formyltetrahydrofolate + 5'-Phosphoribosylglycinamide <=> Tetrahydrofolate + 5'-Phosphoribosyl-N-formylglycinamide (R04325, EC 2.1.2.2). Catalysed by phosphoribosylglycinamide formyltransferase 1: purN (BAMEG_0355).
(4) 5'-Phosphoribosyl-N-formylglycinamide <=> 2-(Formamido)-N1-(5'-phosphoribosyl)acetamidine. ATP + 5'-Phosphoribosyl-N-formylglycinamide + L-Glutamine + H2O <=> ADP + Orthophosphate + 2-(Formamido)-N1-(5'-phosphoribosyl)acetamidine + L-Glutamate (R04463, EC 6.3.5.3). Catalysed by phosphoribosylformylglycinamidine synthase subunit PurS: purS (BAMEG_0350); phosphoribosylformylglycinamidine synthase subunit PurQ / glutaminase: purQ (BAMEG_0351); phosphoribosylformylglycinamidine synthase subunit PurL: purL (BAMEG_0352).
(5) 2-(Formamido)-N1-(5'-phosphoribosyl)acetamidine <=> Aminoimidazole ribotide. ATP + 2-(Formamido)-N1-(5'-phosphoribosyl)acetamidine <=> ADP + Orthophosphate + Aminoimidazole ribotide (R04208, EC 6.3.3.1). Catalysed by phosphoribosylformylglycinamidine cyclo-ligase: purM (BAMEG_0354).
(6) Aminoimidazole ribotide <=> 5-Carboxyamino-1-(5-phospho-D-ribosyl)imidazole. ATP + Aminoimidazole ribotide + HCO3- <=> ADP + Orthophosphate + 5-Carboxyamino-1-(5-phospho-D-ribosyl)imidazole (R07404, EC 6.3.4.18). Catalysed by 5-(carboxyamino)imidazole ribonucleotide synthase: purK (BAMEG_0347).
(7) 5-Carboxyamino-1-(5-phospho-D-ribosyl)imidazole <=> 1-(5-Phospho-D-ribosyl)-5-amino-4-imidazolecarboxylate (R07405, EC 5.4.99.18). Catalysed by 5-(carboxyamino)imidazole ribonucleotide mutase: purE (BAMEG_0346).
(8) 1-(5-Phospho-D-ribosyl)-5-amino-4-imidazolecarboxylate <=> 1-(5'-Phosphoribosyl)-5-amino-4-(N-succinocarboxamide)-imidazole. ATP + 1-(5-Phospho-D-ribosyl)-5-amino-4-imidazolecarboxylate + L-Aspartate <=> ADP + Orthophosphate + 1-(5'-Phosphoribosyl)-5-amino-4-(N-succinocarboxamide)-imidazole (R04591, EC 6.3.2.6). Catalysed by phosphoribosylaminoimidazole-succinocarboxamide synthase: purC (BAMEG_0349).
(9) 1-(5'-Phosphoribosyl)-5-amino-4-(N-succinocarboxamide)-imidazole <=> 1-(5'-Phosphoribosyl)-5-amino-4-imidazolecarboxamide. 1-(5'-Phosphoribosyl)-5-amino-4-(N-succinocarboxamide)-imidazole <=> Fumarate + 1-(5'-Phosphoribosyl)-5-amino-4-imidazolecarboxamide (R04559, EC 4.3.2.2). Catalysed by adenylosuccinate lyase: purB (BAMEG_0348).
(10) 1-(5'-Phosphoribosyl)-5-amino-4-imidazolecarboxamide <=> 1-(5'-Phosphoribosyl)-5-formamido-4-imidazolecarboxamide. 10-Formyltetrahydrofolate + 1-(5'-Phosphoribosyl)-5-amino-4-imidazolecarboxamide <=> Tetrahydrofolate + 1-(5'-Phosphoribosyl)-5-formamido-4-imidazolecarboxamide (R04560, EC 2.1.2.3). Catalysed by phosphoribosylaminoimidazolecarboxamide formyltransferase / IMP cyclohydrolase: purH (BAMEG_0356).
(11) 1-(5'-Phosphoribosyl)-5-formamido-4-imidazolecarboxamide <=> IMP. IMP + H2O <=> 1-(5'-Phosphoribosyl)-5-formamido-4-imidazolecarboxamide (R01127, EC 3.5.4.10). Catalysed by phosphoribosylaminoimidazolecarboxamide formyltransferase / IMP cyclohydrolase: purH.

Methionine salvage pathway (module M00034, complete in this genome)
(1) L-Methionine <=> S-Adenosyl-L-methionine. Orthophosphate + Diphosphate + S-Adenosyl-L-methionine <=> ATP + L-Methionine + H2O (R00177, EC 2.5.1.6). Catalysed by S-adenosylmethionine synthetase: metK (BAMEG_5052).
(2) S-Adenosyl-L-methionine <=> S-Adenosylmethioninamine. S-Adenosyl-L-methionine + H+ <=> S-Adenosylmethioninamine + CO2 (R00178, EC 4.1.1.50). Catalysed by S-adenosylmethionine decarboxylase: speD1 (BAMEG_4856), speD2 (BAMEG_5496).
(3) S-Adenosylmethioninamine <=> 5'-Methylthioadenosine. S-Adenosylmethioninamine + Putrescine <=> 5'-Methylthioadenosine + Spermidine (R01920, EC 2.5.1.16). Catalysed by spermidine synthase: BAMEG_5495, speE (BAMEG_5662).
(4) 5'-Methylthioadenosine <=> 5-Methylthio-D-ribose. 5'-Methylthioadenosine + H2O <=> Adenine + 5-Methylthio-D-ribose (R01401, EC 3.2.2.9). Catalysed by adenosylhomocysteine nucleosidase: BAMEG_1732, BAMEG_2036, BAMEG_4639.
(5) 5-Methylthio-D-ribose <=> S-Methyl-5-thio-D-ribose 1-phosphate. ATP + 5-Methylthio-D-ribose <=> ADP + S-Methyl-5-thio-D-ribose 1-phosphate (R04143, EC 2.7.1.100). Catalysed by 5-methylthioribose kinase: BAMEG_0406, BAMEG_4291.
Alternative to steps 4-5: 5'-Methylthioadenosine <=> S-Methyl-5-thio-D-ribose 1-phosphate. 5'-Methylthioadenosine + Orthophosphate <=> Adenine + S-Methyl-5-thio-D-ribose 1-phosphate (R01402, EC 2.4.2.28). Catalysed by purine-nucleoside/S-methyl-5'-thioadenosine phosphorylase / adenosine deaminase: BAMEG_0587.
(6) S-Methyl-5-thio-D-ribose 1-phosphate <=> S-Methyl-5-thio-D-ribulose 1-phosphate (R04420, EC 5.3.1.23). Catalysed by methylthioribose-1-phosphate isomerase: mtnA_1 (BAMEG_0407), mtnA_2 (BAMEG_4290).
(7) S-Methyl-5-thio-D-ribulose 1-phosphate <=> 2,3-Diketo-5-methylthiopentyl-1-phosphate. S-Methyl-5-thio-D-ribulose 1-phosphate <=> 2,3-Diketo-5-methylthiopentyl-1-phosphate + H2O (R07392, EC 4.2.1.109). Catalysed by methylthioribulose-1-phosphate dehydratase: BAMEG_3248, BAMEG_4298.
(8) 2,3-Diketo-5-methylthiopentyl-1-phosphate <=> 2-Hydroxy-3-keto-5-methylthiopentenyl-1-phosphate (R07393, EC 5.3.2.5). Catalysed by 2,3-diketo-5-methylthiopentyl-1-phosphate enolase: mtnW (BAMEG_4296).
(9) 2-Hydroxy-3-keto-5-methylthiopentenyl-1-phosphate <=> 1,2-Dihydroxy-5-(methylthio)pent-1-en-3-one. 2-Hydroxy-3-keto-5-methylthiopentenyl-1-phosphate + H2O <=> 1,2-Dihydroxy-5-(methylthio)pent-1-en-3-one + Orthophosphate (R07394, EC 3.1.3.87). Catalysed by 2-hydroxy-3-keto-5-methylthiopentenyl-1-phosphate phosphatase: mtnX (BAMEG_4297).
(10) 1,2-Dihydroxy-5-(methylthio)pent-1-en-3-one <=> 4-Methylthio-2-oxobutanoic acid. 1,2-Dihydroxy-5-(methylthio)pent-1-en-3-one + Oxygen <=> 4-Methylthio-2-oxobutanoic acid + Formate (R07364, EC 1.13.11.54). Catalysed by 1,2-dihydroxy-3-keto-5-methylthiopentene dioxygenase: BAMEG_4299.
(11) 4-Methylthio-2-oxobutanoic acid => L-Methionine. L-Glutamine + 4-Methylthio-2-oxobutanoic acid <=> 2-Oxoglutaramate + L-Methionine (R12507, EC 2.6.1.117). Catalysed by L-glutamine---4-(methylsulfanyl)-2-oxobutanoate aminotransferase: BAMEG_4294.

Glycolysis (Embden-Meyerhof pathway), glucose => pyruvate (module M00001, complete in this genome)
(1) alpha-D-Glucose <=> alpha-D-Glucose 6-phosphate. ATP + alpha-D-Glucose <=> ADP + alpha-D-Glucose 6-phosphate (R01786, EC 2.7.1.2). Catalysed by glucokinase: glcK (BAMEG_4523).
(2) alpha-D-Glucose 6-phosphate <=> D-Fructose 6-phosphate. Reaction R13199 (pgi), as in step 9 of module M00004.
(3) D-Fructose 6-phosphate <=> D-Fructose 1,6-bisphosphate. ATP + D-Fructose 6-phosphate <=> ADP + D-Fructose 1,6-bisphosphate (R00756, EC 2.7.1.11). Catalysed by 6-phosphofructokinase 1: pfkA (BAMEG_4875).
